One subsystem of GCF_000203855.3_ASM20385v3_genomic (zimmmermann-kogadeeva-group/GEMsembler), a genome-scale metabolic model of an organism or community that the file does not name: 7 reactions and 4 genes.

1. 7,8-dihydropteroate:L-glutamate ligase (ADP-forming), EC 6.3.2.12
   ATP + L-Glutamate + Dihydropteroate → Phosphate + H+ + ADP + Dihydrofolate  (cytosol)
   Genes: NC_004567.2_2934024_2932720 or NC_004567.2_2097452_2096133
   MetaNetX MNXR97403

2. Tetrahydrofolate:L-glutamate gamma-ligase (ADP-forming), EC 6.3.2.17
   ATP + L-Glutamate + Tetrahydrofolate → Phosphate + H+ + ADP + THF-L-glutamate  (cytosol)
   Genes: NC_004567.2_2097452_2096133

3. Formate:tetrahydrofolate ligase (ADP-forming), EC 6.3.4.3
   ATP + Formate + Tetrahydrofolate → Phosphate + ADP + 10-Formyltetrahydrofolate  (cytosol)
   Genes: NC_004567.2_1610469_1612115
   KEGG R00943; MetaNetX MNXR99672

4. 10-Formyltetrahydrofolate:L-glutamate ligase (ADP-forming), EC 6.3.2.12
   ATP + L-Glutamate + 10-Formyltetrahydrofolate → Phosphate + H+ + ADP + 10-Formyl-THF-L-glutamate  (cytosol)
   Genes: NC_004567.2_2934024_2932720 or NC_004567.2_2097452_2096133
   MetaNetX MNXR107108

5. 10-Formyltetrahydrofolyl L-glutamate:L-glutamate gamma-ligase (ADP-forming), EC 6.3.2.17
   ATP + L-Glutamate + 10-Formyl-THF-L-glutamate → Phosphate + H+ + ADP + 10-Formyl-THF-polyglutamate  (cytosol)
   Genes: NC_004567.2_2097452_2096133

6. 5,10-Methylenetetrahydrofolate:glycine hydroxymethyltransferase, EC 2.1.2.1
   H2O + Glycine + 5-10-Methylenetetrahydrofolate ⇌ L-Serine + Tetrahydrofolate  (cytosol)
   Genes: NC_004567.2_2145378_2144152
   KEGG R00945; MetaNetX MNXR100142

7. 5,10-methylenetetrahydromethanopterin:glycine hydroxymethyltransferase, EC 2.1.2.1
   L-Serine + H4MPT → H2O + Glycine + 5,10-Methylenetetrahydromethanopterin  (cytosol)
   Genes: NC_004567.2_2145378_2144152 Closed in the default model.

Genes: NC_004567.2_2097452_2096133, NC_004567.2_1610469_1612115, NC_004567.2_2145378_2144152, NC_004567.2_2934024_2932720

Subsystem: folate polyglutamylation